One subsystem of Gut microbiome atlas model msp_1144c, a genome-scale metabolic model of Bacteroidales bacterium M7 (metagenomic species pangenome msp_1144c): 6 reactions.
The model file names no subsystems; reactions are grouped by the subsystem or pathway that their identifiers have in BiGG, VMH, KEGG or MetaCyc, so a group may be only a fragment of its pathway.

- NADH + H+ + D-Glyceraldehyde -> NAD + Glycerol in the cytosol. Glycerol:NAD+ oxidoreductase (EC 1.1.1.1, 1.1.1.2, 1.1.1.21, 1.1.1.72), no gene assigned.
- NADPH + H+ + D-Glyceraldehyde -> NADP + Glycerol in the cytosol. Glycerol:NADP+ oxidoreductase (EC 1.1.1.1, 1.1.1.2, 1.1.1.21, 1.1.1.72), no gene assigned.
- 1-Acyl-sn-glycerol 3-phosphate + Acyl-CoA -> CoA + 1,2-diacyl-sn-glycerol 3-phosphate in the cytosol. 1-acylglycerol-3-phosphate O-acyltransferase (EC 2.3.1.51), no gene assigned.
- Phosphatidylglycerol + Diglucosyl-diacylglycerol <-> 1,2-Diacyl-sn-glycerol + Glycerophosphoglycoglycerolipid in the cytosol. Phosphatidylglycerol:membrane-derived-oligosaccharide-D-glucose (EC 2.7.8.20), no gene assigned.
- ATP + 1,2-Diacyl-sn-glycerol -> ADP + 1,2-diacyl-sn-glycerol 3-phosphate in the cytosol. ATP:1,2-diacylglycerol 3-phosphotransferase (EC 2.7.1.107), no gene assigned.
- H2O + 1,2-Diacyl-sn-glycerol -> Carboxylic acid + H+ + Glyceride in the cytosol. 1,2-Diacyl-sn-glycerol acylhydrolase (EC 3.1.1.3, 3.1.1.79), no gene assigned.

Subsystem: Glycerolipid metabolism